One subsystem of AGORA2 Pseudomonas putida F1, a genome-scale metabolic model of Pseudomonas putida F1, version 2.01: 9 reactions and 12 genes.
Reactions are grouped by the subsystem they have in other AGORA2 strains.

1. N-Acetylglucosamine 2-Epimerase, EC 5.1.3.8
   N-acetyl-D-glucosamine <-> N-acetyl-D-mannosamine  (cytoplasm)
   Genes: g.1033.peg.420

2. N-acetylneuraminate synthase, EC 2.5.1.56, 4.1.3.19
   N-acetyl-D-mannosamine + H2O + Phosphoenolpyruvate -> N-acetylneuraminate + phosphate  (cytoplasm)
   Genes: g.1033.peg.290

3. CDPglucose 4,6-hydro-lyase, EC 4.2.1.45
   CDPglucose -> CDP-4-dehydro-6-deoxy-D-glucose + H2O  (cytoplasm)
   Genes: g.1033.peg.358 or g.1033.peg.4209

4. Glutamine-Fructose-6-Phosphate Transaminase, EC 2.6.1.16
   D-Fructose 6-phosphate + L-glutamine -> D-Glucosamine 6-phosphate + L-glutamate  (cytoplasm)
   Genes: 351746.6.5367.peg

5. beta-1,4-N-acetylmannosaminyltransferase, EC 2.4.1.187
   UDP-N-acetyl-D-mannosamine + Undecaprenyl diphospho N-acetyl-glucosamine <-> N-Acetyl-beta-D-mannosaminyl-1,4-N-acetyl-D- glucosaminyldiphosphoundecaprenol + H+ + UDP  (cytoplasm)
   Genes: g.1033.peg.1894

6. UDP-N-Acetylglucosamine Diphosphorylase, EC 2.7.7.23
   N-Acetyl-D-glucosamine 1-phosphate + H+ + UTP -> Diphosphate + UDP-N-acetyl-alpha-D-glucosamine(2-)  (cytoplasm)
   Genes: 351746.6.5369_5_4.peg

7. UDP-N-Acetylglucosamine 4-Epimerase, EC 5.1.3.7
   UDP-N-acetyl-alpha-D-glucosamine(2-) <-> UDP-N-acetyl-D-galactosamine(2-)  (cytoplasm)
   Genes: g.1033.peg.1372 or g.1033.peg.4944 or g.1033.peg.3353

8. UDP-N-acetylglucosamine acyltransferase, EC 2.3.1.129
   (R)-3-Hydroxytetradecanoyl-[acyl-carrier protein] + UDP-N-acetyl-alpha-D-glucosamine(2-) <-> acyl carrier protein + UDP-3-O-(3-hydroxytetradecanoyl)-N-acetylglucosamine  (cytoplasm)
   Genes: g.1033.peg.3773

9. UDP-N-acetylglucosamine 1-carboxyvinyltransferase (EC 2.5.1.7)
   Phosphoenolpyruvate + UDP-N-acetyl-alpha-D-glucosamine(2-) <-> phosphate + UDP-N-acetyl-3-O-(1-carboxyvinyl)-D-glucosamine  (cytoplasm)
   Genes: g.1033.peg.365

Genes: g.1033.peg.420, g.1033.peg.290, g.1033.peg.358, g.1033.peg.4209, 351746.6.5367.peg, g.1033.peg.1894, g.1033.peg.1372, g.1033.peg.4944, g.1033.peg.3353, g.1033.peg.3773, g.1033.peg.365, 351746.6.5369_5_4.peg

Subsystem: Aminosugar metabolism